Methane metabolism in Latilactobacillus sakei subsp. carnosus DSM 15831
Subsystem of Lactobacillus sakei subsp. carnosus DSM 15831 (Tjmoutinho/Lactobacillus), a genome-scale metabolic model of Latilactobacillus sakei subsp. carnosus DSM 15831. It holds 3 reactions and 4 genes.
The model file names no subsystems; reactions are grouped by the subsystem or pathway that their identifiers have in BiGG, VMH, KEGG or MetaCyc, so a group may be only a fragment of its pathway.

- ATP + D-fructose-6-phosphate <=> ADP + H+ + D-fructose-1,6-bisphosphate in the cytosol. ATP:D-fructose-6-phosphate 1-phosphotransferase (EC 2.7.1.11), encoded by 525363_._3_._peg_._22 or 525363_._3_._peg_._1612.
- H2O + D-fructose-1,6-bisphosphate => Phosphate + D-fructose-6-phosphate in the cytosol. D-Fructose-1,6-bisphosphate 1-phosphohydrolase (EC 3.1.3.11), encoded by 525363_._3_._peg_._952.
- D-fructose-1,6-bisphosphate <=> Glycerone-phosphate + Glyceraldehyde3-phosphate in the cytosol. D-fructose-1,6-bisphosphate D-glyceraldehyde-3-phosphate-lyase (glycerone-phosphate-forming) (EC 4.1.2.13), encoded by 525363_._3_._peg_._833.

Genes: 525363_._3_._peg_._22, 525363_._3_._peg_._1612, 525363_._3_._peg_._952, 525363_._3_._peg_._833